One subsystem of 374_genome (pavan-kumar-s/community_modelling), a genome-scale metabolic model of an organism or community that the file does not name: 5 reactions and 33 genes.

reaction | equation | compartment | EC | gene rule | PMID
ATP phosphohydrolase (protein-secreting) | H2O + ATP => H+ + ADP + Phosphate | cytosol | 7.6.2.2, 3.6.3.44 | ((NODE_1_605014_605754 or NODE_2_239866_239099 or NODE_5_9836_8967) and NODE_1_47094_45493 and NODE_1_49155_45625 and (NODE_1_605988_607808 or NODE_1_156952_155195 or NODE_1_158640_157087 or NODE_1_210503_209757 or NODE_2_399334_397574 or NODE_2_381323_380529 or NODE_2_348536_347820 or NODE_2_443585_442836 or NODE_3_173297_171558 or NODE_3_296707_295784 or NODE_3_171472_169610 or NODE_3_374737_373145 or NODE_4_117406_115631 or NODE_4_58284_60050 or NODE_4_119366_117642 or NODE_4_96172_94472 or NODE_4_98113_96350 or NODE_4_60358_62037 or NODE_4_194520_193780 or NODE_4_42443_41718 or NODE_4_135179_134436 or NODE_5_109268_107625) and NODE_2_410613_407779 and NODE_4_30287_28731 and NODE_4_27670_26345) or NODE_1_729352_730038 | -
dCMP aminohydrolase | H2O + H+ + dCMP => NH3 + dUMP | cytosol | 3.5.4.12 | NODE_1_233751_234206 | -
5,10-Methylenetetrahydrofolate:dUMP C-methyltransferase | 5-10-Methylenetetrahydrofolate + dUMP => Dihydrofolate + dTMP | cytosol | 2.1.1.45 | NODE_2_76799_75975 | -
TMDSf | 5-10-Methylenetetrahydrofolate + dUMP + FMNH2 <=> H+ + Tetrahydrofolate + dTMP + FMN | cytosol | 2.1.1.45 | NODE_2_76799_75975 | -
dCMP deaminase (CMP) | H2O + H+ + CMP => NH3 + UMP | cytosol | 3.5.4.12 | NODE_1_233751_234206 | -

Genes: NODE_1_605014_605754, NODE_2_239866_239099, NODE_5_9836_8967, NODE_1_47094_45493, NODE_1_49155_45625, NODE_1_605988_607808, NODE_1_156952_155195, NODE_1_158640_157087, NODE_1_210503_209757, NODE_2_399334_397574, NODE_2_381323_380529, NODE_2_348536_347820, NODE_2_443585_442836, NODE_3_173297_171558, NODE_3_296707_295784, NODE_3_171472_169610, NODE_3_374737_373145, NODE_4_117406_115631, NODE_4_58284_60050, NODE_4_119366_117642, NODE_4_96172_94472, NODE_4_98113_96350, NODE_4_60358_62037, NODE_4_194520_193780, NODE_4_42443_41718, NODE_4_135179_134436, NODE_5_109268_107625, NODE_2_410613_407779, NODE_4_30287_28731, NODE_4_27670_26345, NODE_1_729352_730038, NODE_1_233751_234206, NODE_2_76799_75975

Subsystem: pyrimidine deoxyribonucleotides biosynthesis from CTP